One subsystem of model (mjenior/Klebsiella_2021), a genome-scale metabolic model of Klebsiella pneumoniae subsp. pneumoniae MGH 78578: 3 reactions and 4 genes.
The model file names no subsystems; reactions are grouped by the subsystem or pathway that their identifiers have in BiGG, VMH, KEGG or MetaCyc, so a group may be only a fragment of its pathway.

- ATP C10H12N5O13P3 + L-Glutamate + Ammonium -> ADP C10H12N5O10P2 + L-Glutamine + H+ + Phosphate in the cytosol. Glutamine synthetase (EC 6.3.1.2), encoded by glnA [KPN_04178] or KPN_01021.
- L-Glutamate + H2O + NAD+ <-> 2-Oxoglutarate + H+ + NADH + Ammonium in the cytosol. Glutamate dehydrogenase  NAD (EC 1.4.1.3, 1.4.1.2, 1.4.1.4), encoded by gdhA [KPN_01210] or KPN_01492.
- L-Glutamate + H2O + NADP+ <-> 2-Oxoglutarate + H+ + NADPH + Ammonium in the cytosol. Glutamate dehydrogenase (NADP) (EC 1.4.1.13, 1.4.1.3, 1.4.1.4), encoded by gdhA [KPN_01210] or KPN_01492.

Genes: glnA, KPN_01021, gdhA, KPN_01492

Subsystem: Glutamate metabolism